One subsystem of 1501391.3 (emmamglass/ProbioticsAndWomensHealth), a genome-scale metabolic model of Alistipes inops: 10 reactions and 11 genes.
The model file names no subsystems; reactions are grouped by the subsystem or pathway that their identifiers have in BiGG, VMH, KEGG or MetaCyc, so a group may be only a fragment of its pathway.
Gene identifiers with a prefix, such as thep:DYI95_004460, appear to be sequence matches in KEGG and can belong to other species.

1. ATP:(R)-glycerate 2-phosphotransferase, EC 2.7.1.-, 2.7.1.165, 2.7.1.31
   Glycerate + ATP <=> 2-Phospho-D-glycerate + ADP + H+  (cytosol)
   Genes: thep:DYI95_004460 or caer:CSV91_07250

2. 2-Deoxy-D-Ribose-5-Phosphate Acetaldehyde-Lyase (D-Glyceraldehyde-3-Phosphate-Forming), EC 4.1.2.4
   deoxyribose-5-phosphate <=> Acetaldehyde + Glyceraldehyde3-phosphate  (cytosol)
   Genes: ash:AL1_10850 or tid:Thein_0176

3. Transketolase, EC 2.2.1.1
   D-Xylulose5-phosphate + alpha-D-Ribose 5-phosphate <=> Sedoheptulose7-phosphate + Glyceraldehyde3-phosphate  (cytosol)
   Genes: afd:Alfi_2423

4. D-Fructose 6-phosphate:D-glyceraldehyde-3-phosphate glycolaldehyde transferase, EC 2.2.1.1
   D-Xylulose5-phosphate + D-Erythrose4-phosphate <=> Glyceraldehyde3-phosphate + 6-O-phosphonato-beta-D-fructofuranose  (cytosol)
   Genes: afd:Alfi_2423

5. Sedoheptulose-7-Phosphate:D-Glyceraldehyde-3-Phosphate Glyceronetransferase, EC 2.2.1.2
   Glyceraldehyde3-phosphate + Sedoheptulose7-phosphate <=> D-fructose-6-phosphate + D-Erythrose4-phosphate  (cytosol)

6. Phosphoglucomutase, EC 5.4.2.2, 5.4.2.7
   Ribose 1-phosphate <=> alpha-D-Ribose 5-phosphate  (cytosol)
   Genes: ald:GFH31_12785 or sll:SLITO_v1c08020

7. 5-phosphoribose pyrophosphorylase, EC 2.7.6.1
   ATP + ribose-5-phosphate <=> AMP + H+ + PRPP  (cytosol)
   Genes: ald:GFH31_07535

8. 5-phosphoribose isomerase, EC 5.3.1.6
   ribose-5-phosphate <=> D-Ribulose5-phosphate  (cytosol)
   Genes: ald:GFH31_10285

9. Erythrose-4-Phosphate Epimerase, EC 5.1.3.1
   D-Ribulose5-phosphate <=> D-Xylulose5-phosphate  (cytosol)
   Genes: afd:Alfi_2542

10. 6-Phosphogluconolactonase, EC 3.1.1.31
   6-phospho-D-glucono-1-5-lactone + H2O <=> 6-Phospho-D-gluconate + H+  (cytosol)
   Genes: scc:Spico_0154

Genes: thep:DYI95_004460, caer:CSV91_07250, afd:Alfi_2423, ash:AL1_10850, tid:Thein_0176, ald:GFH31_12785, sll:SLITO_v1c08020, ald:GFH31_07535, afd:Alfi_2542, ald:GFH31_10285, scc:Spico_0154

Subsystem: Pentose phosphate pathway